Naphthalene degradation in Haemophilus influenzae (strain R2846 / 12)
Subsystem of Path2Models BMID000000142632, a genome-scale metabolic model of Haemophilus influenzae (strain R2846 / 12). It holds 2 reactions and 1 gene.
The model assigns no subsystems; reactions are grouped by the KEGG pathway of their KEGG reaction, so a group may be only a fragment of its pathway. Arrows are two-way because the pipeline did not curate directions.

1. 1-hydroxymethylnaphthalene:NAD+ oxidoreductase, EC 1.1.1.1
   H(+) + NADH(2-) + 1-naphthaldehyde <=> (1-naphthyl)methanol + NAD(+)  (intracellular)
   Genes: R2846_0454

2. (2-naphthyl)methanol:NAD+ oxidoreductase, EC 1.1.1.1, 1.1.1.90
   H(+) + NADH(2-) + 2-naphthaldehyde <=> (2-naphthyl)methanol + NAD(+)  (intracellular)
   Genes: R2846_0454